One subsystem of 364317.0 (lanl/friendlyNets), a genome-scale metabolic model of Verminephrobacter eiseniae: 3 reactions.
The model file names no subsystems; reactions are grouped by the subsystem or pathway that their identifiers have in BiGG, VMH, KEGG or MetaCyc, so a group may be only a fragment of its pathway.

- DIHYDROLIPOYL-GCVH + NAD => PROTEIN-LIPOYLLYSINE + NADH + H+ in the cytosol. RXN-8629 (EC 1.8.1.4), no gene assigned.
- Glycine + H+ + PROTEIN-LIPOYLLYSINE => CO2 + AMINOMETHYLDIHYDROLIPOYL-GCVH in the cytosol. glycine:H-protein-lipoyllysine oxidoreductase (decarboxylating, acceptor-amino-methylating) (EC 1.4.4.2), no gene assigned.
- AMINOMETHYLDIHYDROLIPOYL-GCVH + Tetrahydrofolate => NH3 + 5-10-Methylenetetrahydrofolate + DIHYDROLIPOYL-GCVH in the cytosol. [protein]-8-S-aminomethyldihydrolipoyllysine:tetrahydrofolate aminomethyltransferase (ammonia-forming) (EC 2.1.2.10), no gene assigned.

Subsystem: glycine biosynthesis II